One subsystem of Rhodobacter sphaeroides 265 (YiannisVasilas/Project), a genome-scale metabolic model of Cereibacter sphaeroides: 4 reactions and 9 genes.
The model file names no subsystems; reactions are grouped by the subsystem or pathway that their identifiers have in BiGG, VMH, KEGG or MetaCyc, so a group may be only a fragment of its pathway.

reaction | equation | compartment | EC | gene rule | PMID
N-acetylglucosamine kinase | ATP + N-Acetyl-D-glucosamine <-> ADP + H + N-Acetyl-D-glucosamine6-phosphate | cytosol | 2.7.1.59 | 126_5 or 82_33 | -
sorbitol dehydrogenase | NAD + D-Sorbitol <-> NADH + H + D-Fructose | cytosol | 1.1.1.14 | 131_70 | -
phosphomannomutase | D-Mannose6-phosphate <-> D-Mannose1-phosphate | cytosol | 5.4.2.8 | 127_33 or 9_39 or 110_21 | -
1-phosphofructokinase | ATP + D-Fructose1-phosphate -> ADP + H + D-Fructose1,6-bisphosphate | cytosol | 2.7.1.56 | 129_12 or 83_15 or 133_59 | -

Genes: 126_5, 82_33, 131_70, 127_33, 9_39, 110_21, 129_12, 83_15, 133_59

Subsystem: Fructose and mannose metabolism